Transport, periplasmatic in Escherichia coli O32 H37 str P4 (part 5 of 6)
Subsystem of AGORA2 Escherichia coli O32 H37 str P4, a genome-scale metabolic model of Escherichia coli O32 H37 str P4, version 2.01. It holds 1143 reactions.

762. Menaquinone Secretion/ Uptake (Menaquinone 8), periplasmatic (MK8tpp)
   Menaquinone 8 [cytosol] <-> Menaquinone 8 [periplasm]

763. Menaquinone 8 diffusion extracellular to periplasm (MQN8tex)
   Menaquinone 8 [extracellular space] <-> Menaquinone 8 [periplasm]

764. Mn2+ diffusion extracellular to periplasm (MN2tex)
   Mn2+ [extracellular space] <-> Mn2+ [periplasm]

765. manganese transport in via proton symport, periplasmatic (MNt2pp)
   H+ [periplasm] + Mn2+ [periplasm] -> H+ [cytosol] + Mn2+ [cytosol]

766. D-Mannitol diffusion extracellular to periplasm (MNLtex)
   D-Mannitol [extracellular space] <-> D-Mannitol [periplasm]

767. mannitol transport via PEP:Pyr PTS, periplasmatic (MNLptspp)
   D-Mannitol [periplasm] + Phosphoenolpyruvate [cytosol] -> D-Mannitol 1-phosphate [cytosol] + Pyruvate [cytosol]

768. 3-(n-Morpholino)Propanesulfonic Acid diffusion extracellular to periplasm (MOPStex)
   3-(n-Morpholino)Propanesulfonic Acid [extracellular space] <-> 3-(n-Morpholino)Propanesulfonic Acid [periplasm]

769. MOPS transport via ABC system, periplasmatic (MOPSabcpp)
   ATP [cytosol] + H2O [cytosol] + 3-(n-Morpholino)Propanesulfonic Acid [periplasm] -> ADP [cytosol] + H+ [cytosol] + 3-(n-Morpholino)Propanesulfonic Acid [cytosol] + phosphate [cytosol]

770. Menaquinone 7 secretion, periplasmatic (MQN7tepp)
   Menaquinone 7 [cytosol] -> Menaquinone 7 [periplasm]

771. Menaquinone 7 diffusion extracellular to periplasm (MQN7tex)
   Menaquinone 7 [extracellular space] <-> Menaquinone 7 [periplasm]

772. Morphine 3-Glucuronide diffusion extracellular to periplasm (MRPHN_3GLCtex)
   Morphine 3-Glucuronide [extracellular space] <-> Morphine 3-Glucuronide [periplasm]

773. Glucuronate transport in via proton symport Morphine 3-Glucuronide, periplasmatic (MRPHN_3GLCt2pp)
   H+ [periplasm] + Morphine 3-Glucuronide [periplasm] -> H+ [cytosol] + Morphine 3-Glucuronide [cytosol]

774. Morphine 6-Glucuronide diffusion extracellular to periplasm (MRPHN_6GLCtex)
   Morphine 6-Glucuronide [extracellular space] <-> Morphine 6-Glucuronide [periplasm]

775. Glucuronate transport in via proton symport Morphine 6-Glucuronide, periplasmatic (MRPHN_6GLCt2pp)
   H+ [periplasm] + Morphine 6-Glucuronide [periplasm] -> H+ [cytosol] + Morphine 6-Glucuronide [cytosol]

776. beta-glucuronidase reaction product export Morphine, periplasmatic (MRPHNtepp)
   Morphine [cytosol] -> Morphine [periplasm]

777. Morphine diffusion extracellular to periplasm (MRPHNtex)
   Morphine [extracellular space] <-> Morphine [periplasm]

778. methanesulfonate diffusion extracellular to periplasm (MSO3tex)
   methanesulfonate [extracellular space] <-> methanesulfonate [periplasm]

779. methanesulfonate transport via ABC system (periplasm), periplasmatic (MSO3abcpp)
   ATP [cytosol] + H2O [cytosol] + methanesulfonate [periplasm] -> ADP [cytosol] + H+ [cytosol] + methanesulfonate [cytosol] + phosphate [cytosol]

780. Transport of Thf, Extracellular , periplasmatic (MTHFTepp)
   5-Methyltetrahydrofolate [cytosol] -> 5-Methyltetrahydrofolate [periplasm]

781. Metronidazole Beta-D-Glucuronide diffusion extracellular to periplasm (MTZ_GLCtex)
   Metronidazole Beta-D-Glucuronide [extracellular space] <-> Metronidazole Beta-D-Glucuronide [periplasm]

782. Glucuronate transport in via proton symport Metronidazole Beta-D-Glucuronide, periplasmatic (MTZ_GLCt2pp)
   H+ [periplasm] + Metronidazole Beta-D-Glucuronide [periplasm] -> H+ [cytosol] + Metronidazole Beta-D-Glucuronide [cytosol]

783. beta-glucuronidase reaction product export Metronidazole, periplasmatic (MTZtepp)
   Metronidazole [cytosol] -> Metronidazole [periplasm]

784. Metronidazole diffusion extracellular to periplasm (MTZtex)
   Metronidazole [extracellular space] <-> Metronidazole [periplasm]

785. Sodium diffusion extracellular to periplasm (NA1tex)
   Sodium [extracellular space] <-> Sodium [periplasm]

786. Nicotinic acid transport by proton symport reversible, periplasmatic (NACt2rpp)
   H+ [cytosol] + Nicotinate [cytosol] <-> H+ [periplasm] + Nicotinate [periplasm]

787. Nicotinate diffusion extracellular to periplasm (NACtex)
   Nicotinate [extracellular space] <-> Nicotinate [periplasm]

788. Sodium Proton Antiporter (H:Na Is 1:1), periplasmatic (NAt3_1pp)
   H+ [periplasm] + Sodium [cytosol] <-> H+ [cytosol] + Sodium [periplasm]

789. Nicotinamide transport by proton symport reversible, periplasmatic (NCAMt2rpp)
   H+ [cytosol] + Nicotinamide [cytosol] <-> H+ [periplasm] + Nicotinamide [periplasm]

790. Nicotinamide diffusion extracellular to periplasm (NCAMtex)
   Nicotinamide [extracellular space] <-> Nicotinamide [periplasm]

791. Nitrosochloramphenicol diffusion extracellular to periplasm (NCHLPHNCLtex)
   Nitrosochloramphenicol [extracellular space] <-> Nitrosochloramphenicol [periplasm]

792. Transport of Ammonium ion, periplasmatic (NH4tbpp)
   Ammonium [periplasm] <-> Ammonium [cytosol]

793. Ammonium diffusion extracellular to periplasm (NH4tex)
   Ammonium [extracellular space] <-> Ammonium [periplasm]

794. NMN diffusion extracellular to periplasm (NMNtex)
   NMN [extracellular space] <-> NMN [periplasm]

795. NMN permease, periplasmatic (NMNPpp)
   NMN [periplasm] -> NMN [cytosol]

796. Nitrite diffusion extracellular to periplasm (NO2tex)
   Nitrite [extracellular space] <-> Nitrite [periplasm]

797. nitrite transport in via proton symport, irreversible, periplasmatic (NO2t2pp)
   H+ [periplasm] + Nitrite [periplasm] -> H+ [cytosol] + Nitrite [cytosol]

798. nitrate transport in via nitrite antiport, periplasmatic (NO3t7pp)
   Nitrite [cytosol] + Nitrate [periplasm] -> Nitrite [periplasm] + Nitrate [cytosol]

799. Nitrate diffusion extracellular to periplasm (NO3tex)
   Nitrate [extracellular space] <-> Nitrate [periplasm]

800. nitrate transport via ABC system, periplasmatic (NO3abcpp), EC 3.6.3.26
   ATP [cytosol] + H2O [cytosol] + Nitrate [periplasm] -> ADP [cytosol] + H+ [cytosol] + Nitrate [cytosol] + phosphate [cytosol]

801. Nisoldipine (M5) Glucuronide diffusion extracellular to periplasm (NSLDP_M5_GLCtex)
   Nisoldipine (M5) Glucuronide [extracellular space] <-> Nisoldipine (M5) Glucuronide [periplasm]

802. Glucuronate transport in via proton symport Nisoldipine (M5) Glucuronide, periplasmatic (NSLDP_M5_GLCt2pp)
   H+ [periplasm] + Nisoldipine (M5) Glucuronide [periplasm] -> H+ [cytosol] + Nisoldipine (M5) Glucuronide [cytosol]

803. beta-glucuronidase reaction product export Nisoldipine (M5), periplasmatic (NSLDP_M5tepp)
   Nisoldipine (M5) [cytosol] -> Nisoldipine (M5) [periplasm]

804. Nisoldipine (M5) diffusion extracellular to periplasm (NSLDP_M5tex)
   Nisoldipine (M5) [extracellular space] <-> Nisoldipine (M5) [periplasm]

805. Norverapamil Glucuronide diffusion extracellular to periplasm (NVERP_GLCtex)
   Norverapamil Glucuronide [extracellular space] <-> Norverapamil Glucuronide [periplasm]

806. Glucuronate transport in via proton symport Norverapamil Glucuronide, periplasmatic (NVERP_GLCt2pp)
   H+ [periplasm] + Norverapamil Glucuronide [periplasm] -> H+ [cytosol] + Norverapamil Glucuronide [cytosol]

807. Norverapamil diffusion extracellular to periplasm (NVERPtex)
   Norverapamil [extracellular space] <-> Norverapamil [periplasm]

808. Nitrazepam, Benzalin, Neozepam diffusion extracellular to periplasm (NZPtex)
   Nitrazepam, Benzalin, Neozepam [extracellular space] <-> Nitrazepam, Benzalin, Neozepam [periplasm]

809. N-Hydroxylated Phenacetin Glucuronide diffusion extracellular to periplasm (N_OH_PHTN_GLCtex)
   N-Hydroxylated Phenacetin Glucuronide [extracellular space] <-> N-Hydroxylated Phenacetin Glucuronide [periplasm]

810. Glucuronate transport in via proton symport N-Hydroxylated Phenacetin Glucuronide, periplasmatic (N_OH_PHTN_GLCt2pp)
   N-Hydroxylated Phenacetin Glucuronide [periplasm] + H+ [periplasm] -> N-Hydroxylated Phenacetin Glucuronide [cytosol] + H+ [cytosol]

811. beta-glucuronidase reaction product export N-Hydroxylated Phenacetin, periplasmatic (N_OH_PHTNtepp)
   N-Hydroxylated Phenacetin [cytosol] -> N-Hydroxylated Phenacetin [periplasm]

812. N-Hydroxylated Phenacetin diffusion extracellular to periplasm (N_OH_PHTNtex)
   N-Hydroxylated Phenacetin [extracellular space] <-> N-Hydroxylated Phenacetin [periplasm]

813. O2 transport in via diffusion, periplasmatic (O2t5ipp)
   O2 [periplasm] -> O2 [cytosol]

814. O2 diffusion extracellular to periplasm (O2tex)
   O2 [extracellular space] <-> O2 [periplasm]

815. octadecanoate (n-C18:0) diffusion extracellular to periplasm (OCDCAtex)
   octadecanoate (n-C18:0) [extracellular space] <-> octadecanoate (n-C18:0) [periplasm]

816. Octadecanoate transport via proton symport, periplasmatic (OCDCAt2pp)
   H+ [periplasm] + octadecanoate (n-C18:0) [periplasm] -> H+ [cytosol] + octadecanoate (n-C18:0) [cytosol]

817. O-Desmethylepigalantamine Glucuronide diffusion extracellular to periplasm (ODSM_EGLTMN_GLCtex)
   O-Desmethylepigalantamine Glucuronide [extracellular space] <-> O-Desmethylepigalantamine Glucuronide [periplasm]

818. Glucuronate transport in via proton symport O-Desmethylepigalantamine Glucuronide, periplasmatic (ODSM_EGLTMN_GLCt2pp)
   H+ [periplasm] + O-Desmethylepigalantamine Glucuronide [periplasm] -> H+ [cytosol] + O-Desmethylepigalantamine Glucuronide [cytosol]

819. beta-glucuronidase reaction product export O-Desmethylepigalantamine, periplasmatic (ODSM_EGLTMNtepp)
   O-Desmethylepigalantamine [cytosol] -> O-Desmethylepigalantamine [periplasm]

820. O-Desmethylepigalantamine diffusion extracellular to periplasm (ODSM_EGLTMNtex)
   O-Desmethylepigalantamine [extracellular space] <-> O-Desmethylepigalantamine [periplasm]

821. O-Desmethylgalantamine Glucuronide diffusion extracellular to periplasm (ODSM_GLTMN_GLCtex)
   O-Desmethylgalantamine Glucuronide [extracellular space] <-> O-Desmethylgalantamine Glucuronide [periplasm]

822. Glucuronate transport in via proton symport O-Desmethylgalantamine Glucuronide, periplasmatic (ODSM_GLTMN_GLCt2pp)
   H+ [periplasm] + O-Desmethylgalantamine Glucuronide [periplasm] -> H+ [cytosol] + O-Desmethylgalantamine Glucuronide [cytosol]

823. beta-glucuronidase reaction product export O-Desmethylgalantamine, periplasmatic (ODSM_GLTMNtepp)
   O-Desmethylgalantamine [cytosol] -> O-Desmethylgalantamine [periplasm]

824. O-Desmethylgalantamine diffusion extracellular to periplasm (ODSM_GLTMNtex)
   O-Desmethylgalantamine [extracellular space] <-> O-Desmethylgalantamine [periplasm]

825. Etravarine Monohydroxylated Glucuronide (M7) diffusion extracellular to periplasm (OH_ETR_GLCtex)
   Etravarine Monohydroxylated Glucuronide (M7) [extracellular space] <-> Etravarine Monohydroxylated Glucuronide (M7) [periplasm]

826. Glucuronate transport in via proton symport Etravarine Monohydroxylated Glucuronide (M7), periplasmatic (OH_ETR_GLCt2pp)
   H+ [periplasm] + Etravarine Monohydroxylated Glucuronide (M7) [periplasm] -> H+ [cytosol] + Etravarine Monohydroxylated Glucuronide (M7) [cytosol]

827. beta-glucuronidase reaction product export Etravarine Monohydroxylated (M1  M2  M3), periplasmatic (OH_ETRtepp)
   Etravarine Monohydroxylated (M1, M2, M3) [cytosol] -> Etravarine Monohydroxylated (M1, M2, M3) [periplasm]

828. Etravarine Monohydroxylated (M1, M2, M3) diffusion extracellular to periplasm (OH_ETRtex)
   Etravarine Monohydroxylated (M1, M2, M3) [extracellular space] <-> Etravarine Monohydroxylated (M1, M2, M3) [periplasm]

829. Phenobarbital O-Glucuronide diffusion extracellular to periplasm (OH_PBL_GLCtex)
   Phenobarbital O-Glucuronide [extracellular space] <-> Phenobarbital O-Glucuronide [periplasm]

830. Glucuronate transport in via proton symport Phenobarbital O-Glucuronide, periplasmatic (OH_PBL_GLCt2pp)
   H+ [periplasm] + Phenobarbital O-Glucuronide [periplasm] -> H+ [cytosol] + Phenobarbital O-Glucuronide [cytosol]

831. beta-glucuronidase reaction product export P-Hydroxyphenobarbital, periplasmatic (OH_PBLtepp)
   P-Hydroxyphenobarbital [cytosol] -> P-Hydroxyphenobarbital [periplasm]

832. P-Hydroxyphenobarbital diffusion extracellular to periplasm (OH_PBLtex)
   P-Hydroxyphenobarbital [extracellular space] <-> P-Hydroxyphenobarbital [periplasm]

833. phenylacetate diffusion extracellular to periplasm (PACtex)
   phenylacetate [extracellular space] <-> phenylacetate [periplasm]

834. phenylacetate transport in via proton symporter, periplasmatic (PACt2rpp)
   H+ [periplasm] + phenylacetate [periplasm] <-> H+ [cytosol] + phenylacetate [cytosol]

835. Lead diffusion extracellular to periplasm (PBtex)
   Lead [extracellular space] <-> Lead [periplasm]

836. Lead (Pb+2) ABC transporter, periplasmatic (PBtpp)
   ATP [cytosol] + H2O [cytosol] + Lead [cytosol] -> ADP [cytosol] + H+ [cytosol] + Lead [periplasm] + phosphate [cytosol]

837. p-Cresol diffusion extracellular to periplasm (PCRESOLtex)
   p-Cresol [extracellular space] <-> p-Cresol [periplasm]

838. p-cresol transport via proton symport, periplasmatic (PCRESOLt2rpp)
   H+ [periplasm] + p-Cresol [periplasm] <-> H+ [cytosol] + p-Cresol [cytosol]

839. Protoheme diffusion extracellular to periplasm (PHEMEtex)
   Protoheme [extracellular space] <-> Protoheme [periplasm]

840. Heme transport via ABC system, periplasmatic (HEMEtipp)
   ATP [cytosol] + H2O [cytosol] + Protoheme [periplasm] -> ADP [cytosol] + H+ [cytosol] + Protoheme [cytosol] + phosphate [cytosol]

841. L-phenylalanine diffusion extracellular to periplasm (PHE_Ltex)
   L-phenylalanine [extracellular space] <-> L-phenylalanine [periplasm]

842. L-phenylalanine transport via proton symport, periplasmatic (PHEt2pp)
   H+ [periplasm] + L-phenylalanine [periplasm] -> H+ [cytosol] + L-phenylalanine [cytosol]

843. Transport of L-Phenylalanine  via Diffusion, periplasmatic (PHEtecpp)
   L-phenylalanine [periplasm] <-> L-phenylalanine [cytosol]

844. 3-(3-Hydroxyphenyl)Propionate Glucuronide diffusion extracellular to periplasm (PHPPA_GLCtex)
   3-(3-Hydroxyphenyl)Propionate Glucuronide [extracellular space] <-> 3-(3-Hydroxyphenyl)Propionate Glucuronide [periplasm]

845. Glucuronate transport in via proton symport 3-(3-Hydroxyphenyl)Propionate Glucuronide, periplasmatic (PHPPA_GLCt2pp)
   H+ [periplasm] + 3-(3-Hydroxyphenyl)Propionate Glucuronide [periplasm] -> H+ [cytosol] + 3-(3-Hydroxyphenyl)Propionate Glucuronide [cytosol]

846. beta-glucuronidase reaction product export 3-(3-hydroxyphenyl)propionate, periplasmatic (PHPPAtepp)
   p-hydroxyphenylpropionic acid [cytosol] -> p-hydroxyphenylpropionic acid [periplasm]

847. p-hydroxyphenylpropionic acid diffusion extracellular to periplasm (PHPPAtex)
   p-hydroxyphenylpropionic acid [extracellular space] <-> p-hydroxyphenylpropionic acid [periplasm]

848. Phenacetin Glucuronide diffusion extracellular to periplasm (PHTN_GLCtex)
   Phenacetin Glucuronide [extracellular space] <-> Phenacetin Glucuronide [periplasm]

849. Glucuronate transport in via proton symport Phenacetin Glucuronide, periplasmatic (PHTN_GLCt2pp)
   H+ [periplasm] + Phenacetin Glucuronide [periplasm] -> H+ [cytosol] + Phenacetin Glucuronide [cytosol]

850. Pimelate diffusion extracellular to periplasm (PIMEtex)
   Pimelate [extracellular space] <-> Pimelate [periplasm]

851. pimelate transport via diffusion, reversible, periplasmatic (PIMEtrpp)
   Pimelate [periplasm] <-> Pimelate [cytosol]

852. phosphate transport via ABC system, periplasmatic (PIabcpp)
   ATP [cytosol] + H2O [cytosol] + phosphate [periplasm] -> ADP [cytosol] + H+ [cytosol] + 2 phosphate [cytosol]

853. PIt6b irreversible, periplasmatic (PIt6bipp)
   H+ [periplasm] + phosphate [periplasm] -> H+ [cytosol] + phosphate [cytosol]

854. PIt7ir, periplasmatic (PIt7irpp)
   3 Sodium [periplasm] + phosphate [periplasm] -> 3 Sodium [cytosol] + phosphate [cytosol]

855. hydrogenphosphate diffusion extracellular to periplasm (PItex)
   phosphate [extracellular space] <-> phosphate [periplasm]

856. (R)-Pantothenate diffusion extracellular to periplasm (PNTO_Rtex)
   (R)-Pantothenate [extracellular space] <-> (R)-Pantothenate [periplasm]

857. Pantothenate sodium symporter, periplasmatic (PNTOt4pp)
   Sodium [periplasm] + (R)-Pantothenate [periplasm] -> Sodium [cytosol] + (R)-Pantothenate [cytosol]

858. Propionate transport via proton symport reversible, periplasmatic (PPAt2rpp)
   H+ [cytosol] + Propionate [cytosol] <-> H+ [periplasm] + Propionate [periplasm]

859. propionate diffusion extracellular to periplasm (PPAtex)
   Propionate [extracellular space] <-> Propionate [periplasm]

860. Diphosphate export via proton symport, periplasmatic (PPIt2epp)
   H+ [cytosol] + Diphosphate [cytosol] -> H+ [periplasm] + Diphosphate [periplasm]

861. Diphosphate diffusion extracellular to periplasm (PPItex)
   Diphosphate [extracellular space] <-> Diphosphate [periplasm]

862. Phenylpropanoate diffusion extracellular to periplasm (PPPNtex)
   Phenylpropanoate [extracellular space] <-> Phenylpropanoate [periplasm]

863. 3-phenylpropionate transport via proton symport, reversible, periplasmatic (PPPNt2rpp)
   H+ [periplasm] + Phenylpropanoate [periplasm] <-> H+ [cytosol] + Phenylpropanoate [cytosol]

864. Probenecid Acyl Beta-D-Glucuronide diffusion extracellular to periplasm (PROB_GLCtex)
   Probenecid Acyl Beta-D-Glucuronide [extracellular space] <-> Probenecid Acyl Beta-D-Glucuronide [periplasm]

865. Glucuronate transport in via proton symport Probenecid Acyl Beta-D-Glucuronide, periplasmatic (PROB_GLCt2pp)
   H+ [periplasm] + Probenecid Acyl Beta-D-Glucuronide [periplasm] -> H+ [cytosol] + Probenecid Acyl Beta-D-Glucuronide [cytosol]

866. beta-glucuronidase reaction product export Probenecid, periplasmatic (PROBtepp)
   Probenecid [cytosol] -> Probenecid [periplasm]

867. Probenecid diffusion extracellular to periplasm (PROBtex)
   Probenecid [extracellular space] <-> Probenecid [periplasm]

868. Prontosil Glucuronide diffusion extracellular to periplasm (PRONT_GLCtex)
   Prontosil Glucuronide [extracellular space] <-> Prontosil Glucuronide [periplasm]

869. Glucuronate transport in via proton symport Prontosil Glucuronide, periplasmatic (PRONT_GLCt2pp)
   H+ [periplasm] + Prontosil Glucuronide [periplasm] -> H+ [cytosol] + Prontosil Glucuronide [cytosol]

870. beta-glucuronidase reaction product export Prontosil, periplasmatic (PRONTtepp)
   Prontosil [cytosol] -> Prontosil [periplasm]

871. Prontosil diffusion extracellular to periplasm (PRONTtex)
   Prontosil [extracellular space] <-> Prontosil [periplasm]

872. Propranolol Glucuronide diffusion extracellular to periplasm (PROPL_GLCtex)
   Propranolol Glucuronide [extracellular space] <-> Propranolol Glucuronide [periplasm]

873. Glucuronate transport in via proton symport Propranolol Glucuronide, periplasmatic (PROPL_GLCt2pp)
   H+ [periplasm] + Propranolol Glucuronide [periplasm] -> H+ [cytosol] + Propranolol Glucuronide [cytosol]

874. beta-glucuronidase reaction product export Propranolol, periplasmatic (PROPLtepp)
   Propranolol [cytosol] -> Propranolol [periplasm]

875. Propranolol diffusion extracellular to periplasm (PROPLtex)
   Propranolol [extracellular space] <-> Propranolol [periplasm]

876. L-proline diffusion extracellular to periplasm (PRO_Ltex)
   L-proline [extracellular space] <-> L-proline [periplasm]

877. Transport of Proline via Pat4, periplasmatic (PROPAT4tepp)
   L-proline [periplasm] <-> L-proline [cytosol]

878. L-proline transport via ABC system, periplasmatic (PROabcpp)
   ATP [cytosol] + H2O [cytosol] + L-proline [periplasm] -> ADP [cytosol] + H+ [cytosol] + phosphate [cytosol] + L-proline [cytosol]

879. L proline transport in via proton symport, periplasmatic (PROt2pp)
   H+ [periplasm] + L-proline [periplasm] -> H+ [cytosol] + L-proline [cytosol]

880. Na+/Proline-L Symporter, periplasmatic (PROt4pp)
   Sodium [periplasm] + L-proline [periplasm] -> Sodium [cytosol] + L-proline [cytosol]

881. Paroxetine Mii Glucuronide diffusion extracellular to periplasm (PRX_MII_GLCtex)
   Paroxetine Mii Glucuronide [extracellular space] <-> Paroxetine Mii Glucuronide [periplasm]

882. Glucuronate transport in via proton symport Paroxetine Mii Glucuronide, periplasmatic (PRX_MII_GLCt2pp)
   H+ [periplasm] + Paroxetine Mii Glucuronide [periplasm] -> H+ [cytosol] + Paroxetine Mii Glucuronide [cytosol]

883. beta-glucuronidase reaction product export Paroxetine Mii, periplasmatic (PRX_MIItepp)
   Paroxetine Mii [cytosol] -> Paroxetine Mii [periplasm]

884. Paroxetine Mii diffusion extracellular to periplasm (PRX_MIItex)
   Paroxetine Mii [extracellular space] <-> Paroxetine Mii [periplasm]

885. Paroxetine Mi Glucuronide diffusion extracellular to periplasm (PRX_MI_GLCtex)
   Paroxetine Mi Glucuronide [extracellular space] <-> Paroxetine Mi Glucuronide [periplasm]

886. Glucuronate transport in via proton symport Paroxetine Mi Glucuronide, periplasmatic (PRX_MI_GLCt2pp)
   H+ [periplasm] + Paroxetine Mi Glucuronide [periplasm] -> H+ [cytosol] + Paroxetine Mi Glucuronide [cytosol]

887. beta-glucuronidase reaction product export Paroxetine Mi, periplasmatic (PRX_MItepp)
   Paroxetine Mi [cytosol] -> Paroxetine Mi [periplasm]

888. Paroxetine Mi diffusion extracellular to periplasm (PRX_MItex)
   Paroxetine Mi [extracellular space] <-> Paroxetine Mi [periplasm]

889. pitavastatin-glucuronide diffusion extracellular to periplasm (PTVSTGLUCtex)
   pitavastatin-glucuronide [extracellular space] <-> pitavastatin-glucuronide [periplasm]

890. Glucuronate transport in via proton symport pitavastatin-glucuronide, periplasmatic (PTVSTGLUCt2pp)
   H+ [periplasm] + pitavastatin-glucuronide [periplasm] -> H+ [cytosol] + pitavastatin-glucuronide [cytosol]

891. beta-glucuronidase reaction product export pitavastatin, periplasmatic (PTVSTtepp)
   pitavastatin [cytosol] -> pitavastatin [periplasm]

892. pitavastatin diffusion extracellular to periplasm (PTVSTtex)
   pitavastatin [extracellular space] <-> pitavastatin [periplasm]

893. pravastatin glucuronide diffusion extracellular to periplasm (PVSGLUCtex)
   pravastatin glucuronide [extracellular space] <-> pravastatin glucuronide [periplasm]

894. Glucuronate transport in via proton symport pravastatin glucuronide, periplasmatic (PVSGLUCt2pp)
   H+ [periplasm] + pravastatin glucuronide [periplasm] -> H+ [cytosol] + pravastatin glucuronide [cytosol]

895. beta-glucuronidase reaction product export pravastatin, periplasmatic (PVStepp)
   pravastatin [cytosol] -> pravastatin [periplasm]

896. pravastatin diffusion extracellular to periplasm (PVStex)
   pravastatin [extracellular space] <-> pravastatin [periplasm]

897. Pyridoxamine diffusion extracellular to periplasm (PYDAMtex)
   Pyridoxamine [extracellular space] <-> Pyridoxamine [periplasm]

898. Pyridoxamine transport via ECF transporter, periplasmatic (PYDAMabcpp)
   ATP [cytosol] + H2O [cytosol] + Pyridoxamine [periplasm] -> ADP [cytosol] + H+ [cytosol] + phosphate [cytosol] + Pyridoxamine [cytosol]

899. Pyridoxine diffusion extracellular to periplasm (PYDXNtex)
   Pyridoxine [extracellular space] <-> Pyridoxine [periplasm]

900. Pyridoxine transport via ECF transporter, periplasmatic (PYDXNabcpp)
   ATP [cytosol] + H2O [cytosol] + Pyridoxine [periplasm] -> ADP [cytosol] + H+ [cytosol] + phosphate [cytosol] + Pyridoxine [cytosol]

901. Pyridoxal diffusion extracellular to periplasm (PYDXtex)
   Pyridoxal [extracellular space] <-> Pyridoxal [periplasm]

902. Pyridoxal transport via ECF transporter, periplasmatic (PYDXabcpp)
   ATP [cytosol] + H2O [cytosol] + Pyridoxal [periplasm] -> ADP [cytosol] + H+ [cytosol] + phosphate [cytosol] + Pyridoxal [cytosol]

903. Ubiquinone-8 diffusion extracellular to periplasm (Q8tex)
   Ubiquinone-8 [extracellular space] <-> Ubiquinone-8 [periplasm]

904. Lactam N-Glucuronide Of R406 diffusion extracellular to periplasm (R406_GLCtex)
   Lactam N-Glucuronide Of R406 [extracellular space] <-> Lactam N-Glucuronide Of R406 [periplasm]

905. Glucuronate transport in via proton symport Lactam N-Glucuronide Of R406, periplasmatic (R406_GLCt2pp)
   H+ [periplasm] + Lactam N-Glucuronide Of R406 [periplasm] -> H+ [cytosol] + Lactam N-Glucuronide Of R406 [cytosol]

906. beta-glucuronidase reaction product export R406, periplasmatic (R406tepp)
   R406 [cytosol] -> R406 [periplasm]

907. R406 diffusion extracellular to periplasm (R406tex)
   R406 [extracellular space] <-> R406 [periplasm]

908. Glucuronide R529 diffusion extracellular to periplasm (R529_GLCtex)
   Glucuronide R529 [extracellular space] <-> Glucuronide R529 [periplasm]

909. Glucuronate transport in via proton symport Glucuronide R529, periplasmatic (R529_GLCt2pp)
   H+ [periplasm] + Glucuronide R529 [periplasm] -> H+ [cytosol] + Glucuronide R529 [cytosol]

910. beta-glucuronidase reaction product export R529, periplasmatic (R529tepp)
   R529 [cytosol] -> R529 [periplasm]

911. R529 diffusion extracellular to periplasm (R529tex)
   R529 [extracellular space] <-> R529 [periplasm]

912. R788 (Fostamatinib) diffusion extracellular to periplasm (R788tex)
   R788 (Fostamatinib) [extracellular space] <-> R788 (Fostamatinib) [periplasm]

913. regorafenib-N-?î?Ö-glucuronide diffusion extracellular to periplasm (REGFNB_GLCtex)
   regorafenib-N-ß-glucuronide [extracellular space] <-> regorafenib-N-ß-glucuronide [periplasm]

914. Glucuronate transport in via proton symport regorafenib-glucuronide, periplasmatic (REGFNB_GLCt2pp)
   H+ [periplasm] + regorafenib-N-ß-glucuronide [periplasm] -> H+ [cytosol] + regorafenib-N-ß-glucuronide [cytosol]

915. beta-glucuronidase reaction product export regorafenib, periplasmatic (REGFNBtepp)
   Regorafenib [cytosol] -> Regorafenib [periplasm]

916. Regorafenib diffusion extracellular to periplasm (REGFNBtex)
   Regorafenib [extracellular space] <-> Regorafenib [periplasm]

917. Repaglinide Acyl-Beta-D-Glucuronide diffusion extracellular to periplasm (REP_GLCtex)
   Repaglinide Acyl-Beta-D-Glucuronide [extracellular space] <-> Repaglinide Acyl-Beta-D-Glucuronide [periplasm]

918. Glucuronate transport in via proton symport Repaglinide Acyl-Beta-D-Glucuronide, periplasmatic (REP_GLCt2pp)
   H+ [periplasm] + Repaglinide Acyl-Beta-D-Glucuronide [periplasm] -> H+ [cytosol] + Repaglinide Acyl-Beta-D-Glucuronide [cytosol]

919. beta-glucuronidase reaction product export Repaglinide, periplasmatic (REPtepp)
   Repaglinide [cytosol] -> Repaglinide [periplasm]

920. Repaglinide diffusion extracellular to periplasm (REPtex)
   Repaglinide [extracellular space] <-> Repaglinide [periplasm]

921. Riboflavin diffusion extracellular to periplasm (RIBFLVtex)
   Riboflavin [extracellular space] <-> Riboflavin [periplasm]

922. riboflavin transport in via proton symport reversible, periplasmatic (RIBFLVt2rpp)
   H+ [periplasm] + Riboflavin [periplasm] <-> H+ [cytosol] + Riboflavin [cytosol]

923. D-ribose diffusion extracellular to periplasm (RIB_Dtex)
   D-ribose [extracellular space] <-> D-ribose [periplasm]

924. D-ribose transport via ABC system, periplasmatic (RIBabcpp), EC 3.6.3.17
   ATP [cytosol] + H2O [cytosol] + D-ribose [periplasm] -> ADP [cytosol] + H+ [cytosol] + phosphate [cytosol] + D-ribose [cytosol]

925. D-ribose transport out via ABC system, periplasmatic (RIBABCtepp)
   ATP [cytosol] + H2O [cytosol] + D-ribose [cytosol] -> ADP [cytosol] + H+ [cytosol] + phosphate [cytosol] + D-ribose [periplasm]

926. SKF 104557 Carbamyl Glucuronide diffusion extracellular to periplasm (RPN_104557_CB_GLCtex)
   SKF 104557 Carbamyl Glucuronide [extracellular space] <-> SKF 104557 Carbamyl Glucuronide [periplasm]

927. Glucuronate transport in via proton symport SKF 104557 Carbamyl Glucuronide, periplasmatic (RPN_104557_CB_GLCt2pp)
   H+ [periplasm] + SKF 104557 Carbamyl Glucuronide [periplasm] -> H+ [cytosol] + SKF 104557 Carbamyl Glucuronide [cytosol]

928. beta-glucuronidase reaction product export SKF 104557  (N-Despropyl Ropinirole), periplasmatic (RPN_104557tepp)
   SKF 104557 (N-Despropyl Ropinirole) [cytosol] -> SKF 104557 (N-Despropyl Ropinirole) [periplasm]

929. SKF 104557  (N-Despropyl Ropinirole) diffusion extracellular to periplasm (RPN_104557tex)
   SKF 104557 (N-Despropyl Ropinirole) [extracellular space] <-> SKF 104557 (N-Despropyl Ropinirole) [periplasm]

930. SKF 96990 Glucuronide diffusion extracellular to periplasm (RPN_96990_GLCtex)
   SKF 96990 Glucuronide [extracellular space] <-> SKF 96990 Glucuronide [periplasm]

931. Glucuronate transport in via proton symport SKF 96990 Glucuronide, periplasmatic (RPN_96990_GLCt2pp)
   H+ [periplasm] + SKF 96990 Glucuronide [periplasm] -> H+ [cytosol] + SKF 96990 Glucuronide [cytosol]

932. beta-glucuronidase reaction product export SKF 96990, periplasmatic (RPN_96990tepp)
   SKF 96990 [cytosol] -> SKF 96990 [periplasm]

933. SKF 96990 diffusion extracellular to periplasm (RPN_96990tex)
   SKF 96990 [extracellular space] <-> SKF 96990 [periplasm]

934. SKF 89124 Glucuronide diffusion extracellular to periplasm (RPN_OH_GLCtex)
   SKF 89124 Glucuronide [extracellular space] <-> SKF 89124 Glucuronide [periplasm]

935. Glucuronate transport in via proton symport SKF 89124 Glucuronide, periplasmatic (RPN_OH_GLCt2pp)
   H+ [periplasm] + SKF 89124 Glucuronide [periplasm] -> H+ [cytosol] + SKF 89124 Glucuronide [cytosol]

936. beta-glucuronidase reaction product export Hydroxy Ropinirole, periplasmatic (RPN_OHtepp)
   Hydroxy Ropinirole [cytosol] -> Hydroxy Ropinirole [periplasm]

937. Hydroxy Ropinirole diffusion extracellular to periplasm (RPN_OHtex)
   Hydroxy Ropinirole [extracellular space] <-> Hydroxy Ropinirole [periplasm]

938. rosuvastatin-glucuronide diffusion extracellular to periplasm (RSVGLUCtex)
   rosuvastatin-glucuronide [extracellular space] <-> rosuvastatin-glucuronide [periplasm]

939. Glucuronate transport in via proton symport rosuvastatin-glucuronide, periplasmatic (RSVGLUCt2pp)
   H+ [periplasm] + rosuvastatin-glucuronide [periplasm] -> H+ [cytosol] + rosuvastatin-glucuronide [cytosol]

940. beta-glucuronidase reaction product export rosuvastatin, periplasmatic (RSVtepp)
   rosuvastatin [cytosol] -> rosuvastatin [periplasm]

941. rosuvastatin diffusion extracellular to periplasm (RSVtex)
   rosuvastatin [extracellular space] <-> rosuvastatin [periplasm]

942. R-6-Hydroxywarfarin Glucuronate diffusion extracellular to periplasm (R_6OH_WARF_GLCtex)
   R-6-Hydroxywarfarin Glucuronate [extracellular space] <-> R-6-Hydroxywarfarin Glucuronate [periplasm]

943. Glucuronate transport in via proton symport R-6-Hydroxywarfarin Glucuronate, periplasmatic (R_6OH_WARF_GLCt2pp)
   R-6-Hydroxywarfarin Glucuronate [periplasm] + H+ [periplasm] -> R-6-Hydroxywarfarin Glucuronate [cytosol] + H+ [cytosol]

944. beta-glucuronidase reaction product export R-6-Hydroxywarfarin, periplasmatic (R_6OH_WARFtepp)
   R-6-Hydroxywarfarin [cytosol] -> R-6-Hydroxywarfarin [periplasm]

945. R-6-Hydroxywarfarin diffusion extracellular to periplasm (R_6OH_WARFtex)
   R-6-Hydroxywarfarin [extracellular space] <-> R-6-Hydroxywarfarin [periplasm]

946. R-7-Hydroxy Warfarin Glucuronate diffusion extracellular to periplasm (R_7OH_WARF_GLCtex)
   R-7-Hydroxy Warfarin Glucuronate [extracellular space] <-> R-7-Hydroxy Warfarin Glucuronate [periplasm]

947. Glucuronate transport in via proton symport R-7-Hydroxy Warfarin Glucuronate, periplasmatic (R_7OH_WARF_GLCt2pp)
   R-7-Hydroxy Warfarin Glucuronate [periplasm] + H+ [periplasm] -> R-7-Hydroxy Warfarin Glucuronate [cytosol] + H+ [cytosol]

948. beta-glucuronidase reaction product export R-7-Hydroxywarfarin, periplasmatic (R_7OH_WARFtepp)
   R-7-Hydroxywarfarin [cytosol] -> R-7-Hydroxywarfarin [periplasm]

949. R-7-Hydroxywarfarin diffusion extracellular to periplasm (R_7OH_WARFtex)
   R-7-Hydroxywarfarin [extracellular space] <-> R-7-Hydroxywarfarin [periplasm]

950. R-8-Hydroxywarfarin Glucuronate diffusion extracellular to periplasm (R_8OH_WARF_GLCtex)
   R-8-Hydroxywarfarin Glucuronate [extracellular space] <-> R-8-Hydroxywarfarin Glucuronate [periplasm]

951. Glucuronate transport in via proton symport R-8-Hydroxywarfarin Glucuronate, periplasmatic (R_8OH_WARF_GLCt2pp)
   R-8-Hydroxywarfarin Glucuronate [periplasm] + H+ [periplasm] -> R-8-Hydroxywarfarin Glucuronate [cytosol] + H+ [cytosol]

952. beta-glucuronidase reaction product export R-8-Hydroxywarfarin, periplasmatic (R_8OH_WARFtepp)
   R-8-Hydroxywarfarin [cytosol] -> R-8-Hydroxywarfarin [periplasm]

953. R-8-Hydroxywarfarin diffusion extracellular to periplasm (R_8OH_WARFtex)
   R-8-Hydroxywarfarin [extracellular space] <-> R-8-Hydroxywarfarin [periplasm]

954. Salicin diffusion extracellular to periplasm (SALCNtex)
   Salicin [extracellular space] <-> Salicin [periplasm]

955. salicin transport via PEP:Pyr PTS, periplasmatic (SALCptspp)
   Phosphoenolpyruvate [cytosol] + Salicin [periplasm] -> Pyruvate [cytosol] + Salicin 6-phosphate [cytosol]

956. D-glucitol diffusion extracellular to periplasm (SBT_Dtex)
   D-glucitol [extracellular space] <-> D-glucitol [periplasm]

957. D sorbitol transport via PEPPyr PTS, periplasmatic (SBTptspp)
   Phosphoenolpyruvate [cytosol] + D-glucitol [periplasm] -> Pyruvate [cytosol] + D-Sorbitol 6-phosphate [cytosol]

958. beta-glucuronidase reaction product export Sb-611855 (Intermediate Of M3), periplasmatic (SB_611855tepp)
   Sb-611855 (Intermediate Of M3) [cytosol] -> Sb-611855 (Intermediate Of M3) [periplasm]

959. Sb-611855 (Intermediate Of M3) diffusion extracellular to periplasm (SB_611855tex)
   Sb-611855 (Intermediate Of M3) [extracellular space] <-> Sb-611855 (Intermediate Of M3) [periplasm]

960. beta-glucuronidase reaction product export Sb_Y (Intermediate Of M4), periplasmatic (SB_Ytepp)
   Sb_Y (Intermediate Of M4) [cytosol] -> Sb_Y (Intermediate Of M4) [periplasm]

961. Sb_Y (Intermediate Of M4) diffusion extracellular to periplasm (SB_Ytex)
   Sb_Y (Intermediate Of M4) [extracellular space] <-> Sb_Y (Intermediate Of M4) [periplasm]